RNA degradation - Brevibacillus sp. HD3.3A
KEGG pathway breh03018
Organism: Brevibacillus sp. HD3.3A (Prokaryotes > Bacteria > Bacilli > Brevibacillus)
Genes are placed on KEGG's reference pathway by orthology. The organism may not use every step.
Only part of this genome's gene assignments is listed here.
Class: Genetic Information Processing > Folding, sorting and degradation

Genes:
- pfkA (HP435_06885): 6-phosphofructokinase 1 [K00850; EC 2.7.1.11]
- pnp (HP435_16685): polyribonucleotide nucleotidyltransferase [K00962; EC 2.7.7.8]
- eno (HP435_25635): (GenBank) phosphopyruvate hydratase [K01689; EC 4.2.1.11]
- rho (HP435_26635): transcription termination factor Rho [K03628]
- hfq (HP435_16405): host factor-I protein [K03666]
- dnaK (HP435_10530): (GenBank) molecular chaperone DnaK [K04043]
- groL (HP435_03155): (GenBank) chaperonin GroEL [K04077; EC 5.6.1.7]
- HP435_16540: DEAD/DEAH box helicase [K05592; EC 5.6.2.7]
- rnr (HP435_25575): ribonuclease R [K12573; EC 3.1.13.1]
- rny (HP435_16525): ribonucrease Y [K18682; EC 3.1.-.-]
